blankName (saracardoso/Metabolic_Models): Drug metabolism (part 1 of 4)
Organism: Homo sapiens
572 reactions and 55 genes.

1. uptake of 1-OH-midazolam-glucuronide into hepatocytes (MAR12336)
   1'-OH-midazolam-glucuronide [extracellular] => 1'-OH-midazolam-glucuronide [cytosol]
   Evidence: PMID 17498391 Closed in the default model.

2. beta oxidation of 3-S-hydroxy-pravastatin-CoA to tatranor-CoA derivative in hepatocytes, mitochondria (MAR12371), EC 1.3.99.-, 4.2.1.17, 1.1.1.211, 2.3.1.16
   2 CoA + 2 FAD + 2 H2O + 2 NAD+ + 3'-S-hydroxy-pravastatin-CoA => 2 acetyl-CoA + 2 FADH2 + 2 H+ + 2 NADH + O2 + 3'-S-hydroxy-pravastatin-tetranor-CoA  (mitochondria)
   Genes: ACADVL or HADHA or HADHB
   Evidence: PMID 1680649

3. 3HPVSTETCOAitm (MAR12897)
   3'-S-hydroxy-pravastatin-tetranor-CoA [mitochondria] <=> 3'-S-hydroxy-pravastatin-tetranor-CoA [cytosol]

4. 3HPVSTEThc (MAR12992)
   H2O + 3'-S-hydroxy-pravastatin-tetranor-CoA => CoA + H+ + 3'-S-hydroxy-pravastatin-tetranor  (cytosol)

5. efflux of 3-S-hydroxy-pravastatin-tetranor into bile (MAR12373)
   ATP [cytosol] + H2O [cytosol] + 3'-S-hydroxy-pravastatin-tetranor [cytosol] => ADP [cytosol] + H+ [cytosol] + Pi [cytosol] + 3'-S-hydroxy-pravastatin-tetranor [extracellular]
   Genes: ABCC2 or ABCB11 or ABCG2
   Evidence: PMID 16714062, 17177112 Closed in the default model.

6. exit of 3-S-hydroxy-pravastatin-tetranor into hepatic vein (MAR12374)
   3'-S-hydroxy-pravastatin-tetranor [cytosol] <=> 3'-S-hydroxy-pravastatin-tetranor [extracellular]
   Evidence: PMID 1680649, 11192473, 9804052, 16714062, 18563955

7. formation of 3-methoxy-acetaminophen in hepatocytes (MAR12386)
   SAM + 3-hydroxy-acetaminophen => H+ + SAH + 3-methoxy-acetaminophen  (cytosol)
   Evidence: PMID 6705983, 3936286, 12418493 Closed in the default model.

8. sulphation of 3-methoxy-acetaminophen in hepatocytes (MAR12836)
   PAPS + SAH + 3-methoxy-acetaminophen => PAP + SAM + sulphate-conjugate-3-methoxy-acetaminophen  (cytosol)
   Evidence: PMID 1026559, 11215692 Closed in the default model.

9. efflux of sulphate-conjugate-3-methoxy-acetaminophen into hepatic vein (MAR12837)
   ATP [cytosol] + H2O [cytosol] + sulphate-conjugate-3-methoxy-acetaminophen [cytosol] => ADP [cytosol] + H+ [cytosol] + Pi [cytosol] + sulphate-conjugate-3-methoxy-acetaminophen [extracellular]
   Evidence: PMID 1026559, 11215692 Closed in the default model.

10. 3MEACMPitr (MAR12901)
   3-methoxy-acetaminophen [cytosol] => 3-methoxy-acetaminophen [endoplasmic reticulum] Closed in the default model.

11. glucuronidation of 3-methoxy-acetaminophen in hepatocytes (MAR12728), EC 2.4.1.17
   SAH + UDP-glucuronate + 3-methoxy-acetaminophen => SAM + UDP + glucuronide-conjugate of 3-methoxy-acetaminophen  (endoplasmic reticulum)
   Genes: UGT1A6 or UGT1A9 or UGT1A1
   Evidence: PMID 1026559, 11215692 Closed in the default model.

12. efflux of 3-OH-acetaminophen into hepatic vein (MAR12388)
   ATP [cytosol] + H2O [cytosol] + 3-hydroxy-acetaminophen [cytosol] => ADP [cytosol] + H+ [cytosol] + Pi [cytosol] + 3-hydroxy-acetaminophen [extracellular]
   Evidence: PMID 1026559, 11215692 Closed in the default model.

13. oxidation of 3-alpha-iso-pravastatin to 5,6-epoxy-3-alpha-iso-pravastatin in hepatocytes (MAR12409), EC 1.14.13.-
   H+ + NADPH + O2 + 3-alpha-iso-pravastatin => H2O + NADP+ + 5,6-epoxy-3-alpha-iso-pravastatin  (endoplasmic reticulum)
   Genes: CYP3A4
   Evidence: PMID 9929499, 1680649, 9804052, 11192474 Closed in the default model.

14. 56EPPVSitr (MAR12909)
   5,6-epoxy-3-alpha-iso-pravastatin [endoplasmic reticulum] => 5,6-epoxy-3-alpha-iso-pravastatin [cytosol] Closed in the default model.

15. efflux of 5,6-epoxy-3-alpha-iso-pravastatin into bile (MAR12410)
   ATP [cytosol] + H2O [cytosol] + 5,6-epoxy-3-alpha-iso-pravastatin [cytosol] => ADP [cytosol] + H+ [cytosol] + Pi [cytosol] + 5,6-epoxy-3-alpha-iso-pravastatin [extracellular]
   Genes: ABCC2 or ABCB11 or ABCG2
   Evidence: PMID 16714062, 17177112 Closed in the default model.

16. exit of 5,6-epoxy-3-alpha-iso-pravastatin into hepatic vein (MAR12411)
   5,6-epoxy-3-alpha-iso-pravastatin [cytosol] => 5,6-epoxy-3-alpha-iso-pravastatin [extracellular]
   Evidence: PMID 1680649, 11192473, 9804052, 16714062, 18563955 Closed in the default model.

17. exit of 5-hydroxy-fluvastatin-glucuronide into hepatic vein for excretion in urine (MAR12413)
   5-hydroxy-fluvastatin-glucuronide [cytosol] => 5-hydroxy-fluvastatin-glucuronide [extracellular]
   Evidence: PMID 8104114, 11368292 Closed in the default model.

18. conversion of 6-beta-carboxy simvastatin lactone to acid form (MAR12425), EC 3.1.1.2
   H2O + 6'-beta-carboxy-simvastatin-lactone form => H+ + 6'-beta-carboxy-simvastatin-acid form  (cytosol)
   Genes: PON3
   Evidence: PMID 1976071, 9321523

19. efflux of 6-beta-carboxy-simvastatin-acid form into bile (MAR12426)
   ATP [cytosol] + H2O [cytosol] + 6'-beta-carboxy-simvastatin-acid form [cytosol] => ADP [cytosol] + H+ [cytosol] + Pi [cytosol] + 6'-beta-carboxy-simvastatin-acid form [extracellular]

20. uptake of 6-beta-hydroxy-lovastatin by hepatocytes (MAR12433)
   6'-beta-hydroxy-lovastatin lactone form [extracellular] <=> 6'-beta-hydroxy-lovastatin lactone form [cytosol]
   Evidence: PMID 16714062, 19785645

21. conversion of lactone form of 6-beta-hydroxy-lovastatin to acid form (MAR12432), EC 3.1.1.2
   H2O + 6'-beta-hydroxy-lovastatin lactone form => H+ + 6'-beta-hydroxy-lovastatin-acid form  (cytosol)
   Genes: PON3
   Evidence: PMID 7905377

22. acid catalyzed rearrangement of 6-beta-hydroxy-lovastatin-acid form (MAR12753)
   6'-beta-hydroxy-lovastatin-acid form => 3'-hydroxy-iso-delta-4',5'-hydroxy acid form of lovastatin  (cytosol)
   Evidence: PMID 7905377

23. release of 3-hydroxy-iso-delta-4,5-hydroxy acid form of lovastatin into bile (MAR12754)
   ATP [cytosol] + H2O [cytosol] + 3'-hydroxy-iso-delta-4',5'-hydroxy acid form of lovastatin [cytosol] => ADP [cytosol] + H+ [cytosol] + Pi [cytosol] + 3'-hydroxy-iso-delta-4',5'-hydroxy acid form of lovastatin [extracellular]
   Genes: ABCB1

24. conversion of 6-beta-hydroxy-methyl simvastatin lactone to acid form (MAR12434), EC 3.1.1.2
   H2O + 6'-beta-hydroxy-methyl-simvastatin-lactone form => H+ + 6'-beta-hydroxy-methyl-simvastatin-acid form  (cytosol)
   Genes: PON3
   Evidence: PMID 1976071, 9321523

25. efflux of 6-beta-hydroxy-methyl-simvastatin-acid into bile (MAR12435)
   ATP [cytosol] + H2O [cytosol] + 6'-beta-hydroxy-methyl-simvastatin-acid form [cytosol] => ADP [cytosol] + H+ [cytosol] + Pi [cytosol] + 6'-beta-hydroxy-methyl-simvastatin-acid form [extracellular]

26. uptake of 6-exomethylene-lovastatin by hepatocytes (MAR12442)
   6'-exomethylene-lovastatin lactone form [extracellular] <=> 6'-exomethylene-lovastatin lactone form [cytosol]
   Evidence: PMID 16714062, 19785645

27. conversion of lactone form of 6-exomethylene-lovastatin to acid form (MAR12440), EC 3.1.1.2
   H2O + 6'-exomethylene-lovastatin lactone form => H+ + 6'-exomethylene-lovastatin-acid form  (cytosol)
   Genes: PON3
   Evidence: PMID 9929499, 15772423, 1929403

28. release of 6-exomethylene-lovastatin-acid form into bile (MAR12441)
   ATP [cytosol] + H2O [cytosol] + 6'-exomethylene-lovastatin-acid form [cytosol] => ADP [cytosol] + H+ [cytosol] + Pi [cytosol] + 6'-exomethylene-lovastatin-acid form [extracellular]
   Genes: ABCB1

29. exit of 6-hydroxy-fluvastatin-glucuronide into hepatic vein for excretion in urine (MAR12445)
   6-hydroxy-fluvastatin-glucuronide [cytosol] => 6-hydroxy-fluvastatin-glucuronide [extracellular]
   Evidence: PMID 8104114, 11368292 Closed in the default model.

30. efflux of 6-hydroxy-fluvastatin into bile for excretion into faeces (MAR12447)
   ATP [cytosol] + H2O [cytosol] + 6-hydroxy-fluvastatin [cytosol] => ADP [cytosol] + H+ [cytosol] + Pi [cytosol] + 6-hydroxy-fluvastatin [extracellular] Closed in the default model.

31. oxidation of 3-alpha-iso-pravastatin to 7-hydroxy-3-alpha-iso-pravastatin in hepatocytes (MAR12457), EC 1.14.13.-
   H+ + NADPH + O2 + 3-alpha-iso-pravastatin => H2O + NADP+ + 7-hydroxy-3-alpha-iso-pravastatin  (endoplasmic reticulum)
   Genes: CYP3A4
   Evidence: PMID 9929499, 1680649, 9804052, 11192474 Closed in the default model.

32. 7HPVSitr (MAR12925)
   7-hydroxy-3-alpha-iso-pravastatin [endoplasmic reticulum] => 7-hydroxy-3-alpha-iso-pravastatin [cytosol] Closed in the default model.

33. efflux of 7-hydroxy-3-alpha-iso-pravastatin into bile (MAR12458)
   ATP [cytosol] + H2O [cytosol] + 7-hydroxy-3-alpha-iso-pravastatin [cytosol] => ADP [cytosol] + H+ [cytosol] + Pi [cytosol] + 7-hydroxy-3-alpha-iso-pravastatin [extracellular]
   Genes: ABCC2 or ABCB11 or ABCG2
   Evidence: PMID 16714062, 17177112 Closed in the default model.

34. exit of 7-hydroxy-3-alpha-iso-pravastatin into hepatic vein (MAR12459)
   7-hydroxy-3-alpha-iso-pravastatin [cytosol] => 7-hydroxy-3-alpha-iso-pravastatin [extracellular]
   Evidence: PMID 1680649, 11192473, 9804052, 16714062, 18563955 Closed in the default model.

35. uptake of allopurinol by the enterocytes (MAR12460)
   H+ [extracellular] + allopurinol [extracellular] => H+ [cytosol] + allopurinol [cytosol]
   Genes: SLC28A3
   Evidence: PMID 17655371 Closed in the default model.

36. oxidation of allopurinol to oxypurinol in hepatocytes (MAR12472), EC 1.17.3.2, 1.2.3.1
   H2O + O2 + allopurinol => H2O2 + oxypurinol  (cytosol)
   Genes: AOX1 or XDH
   Evidence: PMID 17655371

37. conjugation of oxypurinol to oxypurinol-1-riboside (MAR12802)
   oxypurinol + udp-ribose => H+ + UDP + oxypurinol-1-riboside  (cytosol)
   Evidence: PMID 17655371 Closed in the default model.

38. release of oxypurinol-1-riboside into hepatic vein (MAR12804)
   oxypurinol-1-riboside [cytosol] => oxypurinol-1-riboside [extracellular]
   Evidence: PMID 17655371 Closed in the default model.

39. conjugation of oxypurinol to oxypurinol-7-riboside (MAR12803)
   oxypurinol + udp-ribose => H+ + UDP + oxypurinol-7-riboside  (cytosol)
   Evidence: PMID 17655371 Closed in the default model.

40. release of oxypurinol-7-riboside into hepatic vein (MAR12805)
   oxypurinol-7-riboside [cytosol] => oxypurinol-7-riboside [extracellular]
   Evidence: PMID 17655371 Closed in the default model.

41. release of oxypurinol into portal blood (MAR12807)
   H+ [cytosol] + oxypurinol [cytosol] <=> H+ [extracellular] + oxypurinol [extracellular]
   Evidence: PMID 17655371

42. uptake of oxypurinol by hepatocytes (MAR12806)
   oxypurinol [extracellular] => oxypurinol [cytosol]
   Genes: SLC22A7
   Evidence: PMID 17655371 Closed in the default model.

43. uptake of allopurinol by the hepatocytes (MAR12473)
   allopurinol [extracellular] <=> allopurinol [cytosol]
   Genes: SLC22A7
   Evidence: PMID 17655371

44. uptake of allopurinol by the enterocytes (MAR12471)
   Na+ [extracellular] + allopurinol [extracellular] => Na+ [cytosol] + allopurinol [cytosol]
   Genes: SLC28A2 or SLC28A1 or SLC28A3
   Evidence: PMID 14625347, 17722647 Closed in the default model.

45. efflux of AM1Ac-cyclosporine into hepatic vein (MAR12480)
   AM1Ac (cyclosporine) [cytosol] => AM1Ac (cyclosporine) [extracellular]
   Evidence: PMID 1788988, 8361996, 8595701, 3276417 Closed in the default model.

46. efflux of AM1c-glucuronide into bile (MAR12496)
   ATP [cytosol] + H2O [cytosol] + AM1c-glucuronide (cyclosporine) [cytosol] => ADP [cytosol] + H+ [cytosol] + Pi [cytosol] + AM1c-glucuronide (cyclosporine) [extracellular]
   Evidence: PMID 8361996, 8595701, 3276417, 1788988 Closed in the default model.

47. release of S-carboxy ibuprofen glucuronide into hepatic vein (MAR12526)
   S-carboxy ibuprofen glucuronide [cytosol] => S-carboxy ibuprofen glucuronide [extracellular]
   Evidence: PMID 9515184 Closed in the default model.

48. de-lactonization of cerivastatin-M31 to cerivastatin-M23 in hepatocytes (MAR12561)
   H+ + H2O + SAH + cerivastatin-M31 => SAM + cerivastatin-M23  (cytosol)
   Evidence: PMID 9172950, 11950779, 15801541 Closed in the default model.

49. efflux of cerivastatin-M23 into bile (MAR12545)
   ATP [cytosol] + H2O [cytosol] + cerivastatin-M23 [cytosol] => ADP [cytosol] + H+ [cytosol] + Pi [cytosol] + cerivastatin-M23 [extracellular]
   Genes: ABCG2 Closed in the default model.

50. exit of cerivastatin-M23 into hepatic vein (MAR12546)
   cerivastatin-M23 [cytosol] => cerivastatin-M23 [extracellular]
   Evidence: PMID 10976657 Closed in the default model.

51. exit of deoxy-fluvastatin-dinor into hepatic vein for excretion in urine (MAR12563)
   deoxy-fluvastatin-dinor [cytosol] => deoxy-fluvastatin-dinor [extracellular]
   Evidence: PMID 8104114, 11368292 Closed in the default model.

52. efflux of N-desisopropyl-fluvastatin into bile for excretion into faeces (MAR12565)
   ATP [cytosol] + H2O [cytosol] + N-desisopropyl-fluvastatin [cytosol] => ADP [cytosol] + H+ [cytosol] + Pi [cytosol] + N-desisopropyl-fluvastatin [extracellular] Closed in the default model.

53. efflux of 31-O-Desmethyl,19-Hydroxy,37, 39-Epoxy-tacrolimus into bile (MAR12573)
   ATP [cytosol] + H2O [cytosol] + 31-O-Desmethyl,19-Hydroxy,37, 39-Epoxy-tacrolimus [cytosol] => ADP [cytosol] + H+ [cytosol] + Pi [cytosol] + 31-O-Desmethyl,19-Hydroxy,37, 39-Epoxy-tacrolimus [extracellular]
   Evidence: PMID 10348790, 17965516, 12190331, 7534100 Closed in the default model.

54. exit of 31-O-Desmethyl,19-Hydroxy,37, 39-Epoxy-tacrolimus into hepatic vein (MAR12574)
   31-O-Desmethyl,19-Hydroxy,37, 39-Epoxy-tacrolimus [cytosol] => 31-O-Desmethyl,19-Hydroxy,37, 39-Epoxy-tacrolimus [extracellular]
   Evidence: PMID 10348790, 17965516, 12190331, 7534100 Closed in the default model.

55. exit of des-isopropyl-dihydro-fluvastatin-tetranor-glucuronide into hepatic vein for excretion in urine (MAR12722)
   des-isopropyl-dihydro-fluvastatin-tetranor-glucuronide [cytosol] => des-isopropyl-dihydro-fluvastatin-tetranor-glucuronide [extracellular]
   Evidence: PMID 8104114, 11368292 Closed in the default model.

56. exit of des-isopropyl-dihydro-fluvastatin-tetranor into hepatic vein for excretion in urine (MAR12723)
   des-isopropyl-dihydro-fluvastatin-tetranor [cytosol] => des-isopropyl-dihydro-fluvastatin-tetranor [extracellular]
   Evidence: PMID 8104114, 11368292 Closed in the default model.

57. efflux of glucuronide-conjugate of 3-methoxy-acetaminophen into hepatic vein (MAR12729)
   ATP [cytosol] + H2O [cytosol] + glucuronide-conjugate of 3-methoxy-acetaminophen [cytosol] => ADP [cytosol] + H+ [cytosol] + Pi [cytosol] + glucuronide-conjugate of 3-methoxy-acetaminophen [extracellular]
   Evidence: PMID 1026559, 11215692 Closed in the default model.

58. efflux of glucuronide-thiomethyl-acetaminophen conjugate into hepatic vein (MAR12733)
   ATP [cytosol] + H2O [cytosol] + glucuronide-thiomethyl-acetaminophen conjugate [cytosol] => ADP [cytosol] + H+ [cytosol] + Pi [cytosol] + glucuronide-thiomethyl-acetaminophen conjugate [extracellular]
   Evidence: PMID 1026559, 11215692 Closed in the default model.

59. uptake of ibuprofen-R into hepatocytes (MAR12742)
   urate [cytosol] + ibuprofen-R [extracellular] => urate [extracellular] + ibuprofen-R [cytosol]
   Evidence: PMID 9918568, 21389119, 10462545, 18309312, 12883891 Closed in the default model.

60. thioesterification of ibuprofen_R in hepatocytes (MAR12737), EC 6.2.1.3
   ATP + CoA + ibuprofen-R => AMP + PPi + ibuprofen-CoA-R form  (cytosol)
   Genes: ACSL1
   Evidence: PMID 10725307, 1859831, 8381432, 18988084

61. chiral conversion of R to S form of iburpofen in hepatocytes (MAR12741), EC 5.1.99.4
   ibuprofen-CoA-R form <=> ibuprofen-CoA-S form  (cytosol)
   Genes: AMACR
   Evidence: PMID 8381432, 19949916

62. hydrolysis of ibuprofen-CoA in hepatocytes (MAR12744), EC 3.1.2.2, 3.1.2.27, 3.1.2.-
   H2O + ibuprofen-CoA-S form => CoA + H+ + ibuprofen-S  (cytosol)
   Genes: ACOT8 or ACOT2 or ACOT11 or ACOT4
   Evidence: PMID 9299485 Closed in the default model.

63. biliary excretion of ibuprofen from hepatocytes (MAR12750)
   ATP [cytosol] + H2O [cytosol] + ibuprofen-S [cytosol] => ADP [cytosol] + H+ [cytosol] + Pi [cytosol] + ibuprofen-S [extracellular]
   Evidence: PMID 20032540 Closed in the default model.

64. uptake of ibuprofen-S into hepatocytes (MAR12751)
   urate [cytosol] + ibuprofen-S [extracellular] => urate [extracellular] + ibuprofen-S [cytosol]
   Evidence: PMID 9918568, 21389119, 10462545, 18309312, 12883891 Closed in the default model.

65. IBUP_Sitr (MAR12956)
   ibuprofen-S [cytosol] => ibuprofen-S [endoplasmic reticulum] Closed in the default model.

66. glucuronidation of ibuprofen in hepatocytes (MAR12736), EC 2.4.1.17
   UDP-glucuronate + ibuprofen-S => UDP + ibuprofen acyl glucuronide  (endoplasmic reticulum)
   Genes: UGT2B7 or UGT1A9 or UGT1A3
   Evidence: PMID 21862693, 11154740, 10836148, 20926620 Closed in the default model.

67. IBUPGLUCitr (MAR12957)
   ibuprofen acyl glucuronide [endoplasmic reticulum] => ibuprofen acyl glucuronide [cytosol] Closed in the default model.

68. release of iboprofen acyl glucuronides into the portal blood (MAR12735)
   ATP [cytosol] + H2O [cytosol] + ibuprofen acyl glucuronide [cytosol] => ADP [cytosol] + H+ [cytosol] + Pi [cytosol] + ibuprofen acyl glucuronide [extracellular]
   Evidence: PMID 19889793 Closed in the default model.

69. uptake of ibuprofen acyl glucuronide into hepatocytes (MAR12734)
   ibuprofen acyl glucuronide [extracellular] => ibuprofen acyl glucuronide [cytosol] Closed in the default model.

70. oxidation of S-ibuprofen to 1-hydroxy ibuprofen (MAR12746), EC 1.14.13.-
   H+ + NADPH + O2 + ibuprofen-S => H2O + NADP+ + 1-hydroxy S-ibuprofen  (endoplasmic reticulum)
   Genes: CYP2C9
   Evidence: PMID 12296989 Closed in the default model.

71. glucuronidation of 1-hydroxy ibuprofen (MAR12333), EC 2.4.1.17
   UDP-glucuronate + 1-hydroxy S-ibuprofen => UDP + 1-hydroxy S-ibuprofen-glucuronide  (endoplasmic reticulum)
   Genes: UGT2B7 or UGT1A9 or UGT1A3
   Evidence: PMID 9515184 Closed in the default model.

72. 1HIBUPGLUitr (MAR12882)
   1-hydroxy S-ibuprofen-glucuronide [endoplasmic reticulum] => 1-hydroxy S-ibuprofen-glucuronide [cytosol] Closed in the default model.

73. release of 1-hydroxy S-ibuprofen-glucuronide into hepatic vein (MAR12332)
   1-hydroxy S-ibuprofen-glucuronide [cytosol] => 1-hydroxy S-ibuprofen-glucuronide [extracellular]
   Evidence: PMID 9515184 Closed in the default model.

74. 1HIBUP_Sitr (MAR12881)
   1-hydroxy S-ibuprofen [endoplasmic reticulum] => 1-hydroxy S-ibuprofen [cytosol] Closed in the default model.

75. release of 1-hydroxy-ibuprofen into hepatic vein (MAR12334)
   1-hydroxy S-ibuprofen [cytosol] => 1-hydroxy S-ibuprofen [extracellular]
   Evidence: PMID 9515184 Closed in the default model.

76. oxidation of S-ibuprofen to 2-hydroxy-ibuprofen in heaptocytes (MAR12747), EC 1.14.13.-, 1.14.14.1
   H+ + NADPH + O2 + ibuprofen-S => H2O + NADP+ + 2-hydroxy-S-ibuprofen  (endoplasmic reticulum)
   Genes: CYP2C9 or CYP2C8 or CYP3A4 or CYP2C19
   Evidence: PMID 9296349, 12296989, 18787056 Closed in the default model.

77. glucuronidation of S-2-hydroxy ibuprofen (MAR12355), EC 2.4.1.17
   UDP-glucuronate + 2-hydroxy-S-ibuprofen => UDP + 2-hydroxy S-ibuprofen-glucuronide  (endoplasmic reticulum)
   Genes: UGT2B7 or UGT1A9 or UGT1A3
   Evidence: PMID 9515184 Closed in the default model.

78. 2HIBUPGLUC_Sitr (MAR12888)
   2-hydroxy S-ibuprofen-glucuronide [endoplasmic reticulum] => 2-hydroxy S-ibuprofen-glucuronide [cytosol] Closed in the default model.

79. release of 2-hydroxy S-ibuprofen-glucuronide into hepatic vein (MAR12353)
   2-hydroxy S-ibuprofen-glucuronide [cytosol] => 2-hydroxy S-ibuprofen-glucuronide [extracellular]
   Evidence: PMID 9515184 Closed in the default model.

80. 2HIBUP_Sitr (MAR12887)
   2-hydroxy-S-ibuprofen [endoplasmic reticulum] => 2-hydroxy-S-ibuprofen [cytosol] Closed in the default model.

81. release of S-2-hydroxy-ibuprofen into hepatic vein (MAR12356)
   2-hydroxy-S-ibuprofen [cytosol] => 2-hydroxy-S-ibuprofen [extracellular]
   Evidence: PMID 9515184 Closed in the default model.

82. oxidation of S-ibuprofen to 3-hydroxy-ibuprofen in heaptocytes (MAR12748), EC 1.14.13.-, 1.14.14.1
   H+ + NADPH + O2 + ibuprofen-S => H2O + NADP+ + 3-hydroxy S-ibuprofen  (endoplasmic reticulum)
   Genes: CYP2C9 or CYP2C8 or CYP3A4 or CYP2C19
   Evidence: PMID 9296349, 18787056 Closed in the default model.

83. glucuronidation of S-3-hydroxy ibuprofen (MAR12367), EC 2.4.1.17
   UDP-glucuronate + 3-hydroxy S-ibuprofen => UDP + 3-hydroxy S-ibuprofen-glucuronide  (endoplasmic reticulum)
   Genes: UGT2B7 or UGT1A9 or UGT1A3
   Evidence: PMID 9515184 Closed in the default model.

84. 3HIBUPGLUC_Sitr (MAR12892)
   3-hydroxy S-ibuprofen-glucuronide [endoplasmic reticulum] => 3-hydroxy S-ibuprofen-glucuronide [cytosol] Closed in the default model.

85. release of 3-hydroxy S-ibuprofen-glucuronide into hepatic vein (MAR12365)
   3-hydroxy S-ibuprofen-glucuronide [cytosol] => 3-hydroxy S-ibuprofen-glucuronide [extracellular]
   Evidence: PMID 9515184 Closed in the default model.

86. 3HIBUP_Sitr (MAR13022)
   3-hydroxy S-ibuprofen [endoplasmic reticulum] => 3-hydroxy S-ibuprofen [cytosol] Closed in the default model.

87. release of S-3-hydroxy-ibuprofen into hepatic vein (MAR12368)
   3-hydroxy S-ibuprofen [cytosol] => 3-hydroxy S-ibuprofen [extracellular]
   Evidence: PMID 9515184 Closed in the default model.

88. oxidation of S-3-hydroxy ibuprofen to S-carboxy ibuprofen (MAR12749), EC 1.14.13.-
   O2 + 3-hydroxy S-ibuprofen => H+ + H2O + S-carboxy ibuprofen  (cytosol)
   Genes: CYP2C9
   Evidence: PMID 9515184, 12296989, 9296349 Closed in the default model.

89. release of S-carboxy ibuprofen into hepatic vein (MAR12529)
   S-carboxy ibuprofen [cytosol] => S-carboxy ibuprofen [extracellular]
   Evidence: PMID 9515184 Closed in the default model.

90. CARIBUP_Sitr (MAR12936)
   S-carboxy ibuprofen [cytosol] => S-carboxy ibuprofen [endoplasmic reticulum] Closed in the default model.

91. glucuronidation of S-carboxy ibuprofen (MAR12528), EC 2.4.1.17
   UDP-glucuronate + S-carboxy ibuprofen => UDP + S-carboxy ibuprofen glucuronide  (endoplasmic reticulum)
   Genes: UGT2B7 or UGT1A9 or UGT1A3
   Evidence: PMID 9515184 Closed in the default model.

92. passive diffusion of ibuprofen_S (MAR12752)
   ibuprofen-S [extracellular] => ibuprofen-S [cytosol]
   Evidence: PMID 20726987 Closed in the default model.

93. taurine conjugation of S-ibuprofen (MAR12745)
   taurine + ibuprofen-CoA-S form => CoA + H+ + taurine conjugate of S-ibuprofen  (cytosol)

94. release of taurine conjugate of S-ibuprofen into hepatic vein (MAR12853)
   taurine conjugate of S-ibuprofen [cytosol] <=> taurine conjugate of S-ibuprofen [extracellular]
   Evidence: PMID 9515184

95. passive diffusion of ibuprofen_R (MAR12743)
   ibuprofen-R [extracellular] <=> ibuprofen-R [cytosol]
   Evidence: PMID 20726987

96. IBUP_Ritr (MAR12955)
   ibuprofen-R [cytosol] => ibuprofen-R [endoplasmic reticulum] Closed in the default model.

97. oxidation of R-ibuprofen to 2-hydroxy-ibuprofen in heaptocytes (MAR12738), EC 1.14.13.-, 1.14.14.1
   H+ + NADPH + O2 + ibuprofen-R => H2O + NADP+ + 2-hydroxy-R-ibuprofen  (endoplasmic reticulum)
   Genes: CYP2C9 or CYP2C8 or CYP3A4 or CYP2C19
   Evidence: PMID 9296349, 18787056 Closed in the default model.

98. 2HIBUP_Ritr (MAR12886)
   2-hydroxy-R-ibuprofen [endoplasmic reticulum] => 2-hydroxy-R-ibuprofen [cytosol] Closed in the default model.

99. release of R-2-hydroxy-ibuprofen into hepatic vein (MAR12354)
   2-hydroxy-R-ibuprofen [cytosol] => 2-hydroxy-R-ibuprofen [extracellular]
   Evidence: PMID 9515184 Closed in the default model.

100. oxidation of R-ibuprofen to 3-hydroxy-ibuprofen in heaptocytes (MAR12739), EC 1.14.13.-, 1.14.14.1
   H+ + NADPH + O2 + ibuprofen-R => H2O + NADP+ + 3-hydroxy R-ibuprofen  (endoplasmic reticulum)
   Genes: CYP2C9 or CYP2C8 or CYP3A4 or CYP2C19
   Evidence: PMID 9296349, 18787056 Closed in the default model.

101. 3HIBUP_Ritr (MAR12891)
   3-hydroxy R-ibuprofen [endoplasmic reticulum] => 3-hydroxy R-ibuprofen [cytosol] Closed in the default model.

102. release of R-3-hydroxy-ibuprofen into hepatic vein (MAR12366)
   3-hydroxy R-ibuprofen [cytosol] => 3-hydroxy R-ibuprofen [extracellular]
   Evidence: PMID 9515184 Closed in the default model.

103. oxidation of R-3-hydroxy ibuprofen to R-carboxy ibuprofen (MAR12740), EC 1.14.13.-
   O2 + 3-hydroxy R-ibuprofen => H+ + H2O + R-carboxy ibuprofen  (cytosol)
   Genes: CYP2C9
   Evidence: PMID 9515184, 12296989, 9296349 Closed in the default model.

104. release of R-carboxy ibuprofen into hepatic vein (MAR12527)
   R-carboxy ibuprofen [cytosol] => R-carboxy ibuprofen [extracellular]
   Evidence: PMID 9515184 Closed in the default model.

105. uptake of Losartan-E3174 into hepatocytes via diffusion (MAR12755)
   Losartan-E3174/ losartan-M6 [extracellular] => Losartan-E3174/ losartan-M6 [cytosol]
   Evidence: PMID 16029066 Closed in the default model.

106. efflux of Losartan-N1-glucuronide into hepatic vein (MAR12759)
   Losartan-N1-glucuronide [cytosol] => Losartan-N1-glucuronide [extracellular]
   Evidence: PMID 9918907, 16029066, 9518174, 1352222 Closed in the default model.

107. efflux of Losartan-M1 into hepatic vein (MAR12762)
   Losartan-M1 [cytosol] => Losartan-M1 [extracellular]
   Evidence: PMID 9918907, 16029066, 9518174, 1352222 Closed in the default model.

108. efflux of Losartan-M2 into hepatic vein (MAR12764)
   Losartan-M2 [cytosol] => Losartan-M2 [extracellular]
   Evidence: PMID 9918907, 16029066, 9518174, 1352222 Closed in the default model.

109. efflux of Losartan-M4 (glucuronide derivative) into hepatic vein (MAR12766)
   Losartan-M4 (glucuronide derivative) [cytosol] => Losartan-M4 (glucuronide derivative) [extracellular]
   Evidence: PMID 9918907, 16029066, 9518174, 1352222 Closed in the default model.

110. efflux of Losartan-M5 into hepatic vein (MAR12768)
   Losartan-M5 [cytosol] => Losartan-M5 [extracellular]
   Evidence: PMID 9918907, 16029066, 9518174, 1352222 Closed in the default model.

111. uptake of Losartan-N2-glucuronide / Losartan-M7 into hepatocytes via diffusion (MAR12769)
   Losartan-N2-glucuronide / Losartan-M7 [extracellular] => Losartan-N2-glucuronide / Losartan-M7 [cytosol]
   Evidence: PMID 16029066 Closed in the default model.

112. efflux of N-desmethyl-rosuvastatin into bile (MAR12793)
   ATP [cytosol] + H2O [cytosol] + N-desmethyl-rosuvastatin [cytosol] => ADP [cytosol] + H+ [cytosol] + Pi [cytosol] + N-desmethyl-rosuvastatin [extracellular]
   Genes: ABCG2 Closed in the default model.

113. oxidation of nifepine to nitropyridine metabolite in hepatocytes (MAR12801)
   NADP+ + nifedipine => H+ + NADPH + Nitropyridine metabolite of nifedipine  (cytosol)
   Evidence: PMID 3203042, 12814972, 3609112 Closed in the default model.

114. exit of nitropyridine metabolite of nifedipine into portal vein (MAR12799)
   Nitropyridine metabolite of nifedipine [cytosol] => Nitropyridine metabolite of nifedipine [extracellular]
   Evidence: PMID 3203042 Closed in the default model.

115. NFDNPYitr (MAR12971)
   Nitropyridine metabolite of nifedipine [cytosol] => Nitropyridine metabolite of nifedipine [endoplasmic reticulum] Closed in the default model.

116. demethylation of nitropyridine metabolite of nifedipine in hepatocytes (MAR12796)
   SAH + Nitropyridine metabolite of nifedipine => SAM + acid metabolite of nifedipine  (endoplasmic reticulum)
   Evidence: PMID 3203042, 12814972, 3609112 Closed in the default model.

117. oxidation of acid metabolite of nifedipine in hepatocytes (MAR12794), EC 1.14.13.-, 1.14.14.1
   H+ + NADPH + O2 + acid metabolite of nifedipine => H2O + NADP+ + hydroxy metabolite of nifedipine  (endoplasmic reticulum)
   Genes: CYP3A5 or CYP3A4
   Evidence: PMID 3203042, 12814972, 3609112 Closed in the default model.

118. NFDOHitr (MAR12972)
   hydroxy metabolite of nifedipine [endoplasmic reticulum] => hydroxy metabolite of nifedipine [cytosol] Closed in the default model.

119. lactonization of hydroxy metabolite of nifedipine in hepatocytes (MAR12797)
   H+ + hydroxy metabolite of nifedipine => H2O + lactone form of nifedipine  (cytosol)
   Evidence: PMID 3203042, 12814972, 3609112 Closed in the default model.

120. exit of lactone form of nifedipine into portal vein (MAR12798)
   lactone form of nifedipine [cytosol] => lactone form of nifedipine [extracellular]
   Evidence: PMID 3203042 Closed in the default model.

121. exit of hydroxy metabolite of nifedipine into portal vein (MAR12800)
   hydroxy metabolite of nifedipine [cytosol] => hydroxy metabolite of nifedipine [extracellular]
   Evidence: PMID 3203042 Closed in the default model.

122. NFDACitr (MAR12999)
   acid metabolite of nifedipine [endoplasmic reticulum] => acid metabolite of nifedipine [cytosol] Closed in the default model.

123. exit of acid metabolite of nifedipine into portal vein (MAR12795)
   acid metabolite of nifedipine [cytosol] => acid metabolite of nifedipine [extracellular]
   Evidence: PMID 3203042 Closed in the default model.

124. efflux of pitavastatin-M3 into bile (MAR12816)
   ATP [cytosol] + H2O [cytosol] + pitavastatin-M3 [cytosol] => ADP [cytosol] + H+ [cytosol] + Pi [cytosol] + pitavastatin-M3 [extracellular]
   Genes: ABCG2 Closed in the default model.

125. efflux of rosuvastatin-5S-lactone into bile (MAR12831)
   ATP [cytosol] + H2O [cytosol] + rosuvastatin-5S-lactone [cytosol] => ADP [cytosol] + H+ [cytosol] + Pi [cytosol] + rosuvastatin-5S-lactone [extracellular]
   Genes: ABCG2 Closed in the default model.

126. conversion of lactone to open acid form of rosuvastatin (MAR12832), EC 3.1.1.81
   2 H2O + rosuvastatin-5S-lactone => 2 H+ + rosuvastatin  (cytosol)
   Genes: PON3
   Evidence: PMID 14693307, 11256847, 22108655, 11950779, 15801541

127. efflux of rosuvastatin by BCRP from the enterocytes into lumen (MAR12828)
   ATP [cytosol] + H2O [cytosol] + rosuvastatin [cytosol] => ADP [cytosol] + H+ [cytosol] + Pi [cytosol] + rosuvastatin [extracellular]
   Genes: ABCG2 Closed in the default model.

128. uptake of rosuvastatin by enterocytes (MAR12835)
   HCO3- [cytosol] + rosuvastatin [extracellular] => HCO3- [extracellular] + rosuvastatin [cytosol]
   Genes: SLCO1A2 or SLCO2B1 Closed in the default model.

129. uptake of pitavastatin by enterocytes (MAR12820)
   HCO3- [cytosol] + pitavastatin [extracellular] <=> HCO3- [extracellular] + pitavastatin [cytosol]
   Genes: SLCO1A2 or SLCO2B1

130. efflux of pitavastatin by BCRP from the enterocytes into lumen (MAR12811)
   ATP [cytosol] + H2O [cytosol] + pitavastatin [cytosol] => ADP [cytosol] + H+ [cytosol] + Pi [cytosol] + pitavastatin [extracellular]
   Genes: ABCG2 Closed in the default model.

131. efflux of pitavastatin from enterocytes into portal blood (MAR12819)
   pitavastatin [cytosol] => pitavastatin [extracellular]
   Evidence: PMID 17721009, 17657716, 17086094 Closed in the default model.

132. PTVSTitr (MAR13021)
   pitavastatin [cytosol] <=> pitavastatin [endoplasmic reticulum]

133. glucuronidation of pitavastatin in hepatocytes (MAR12812), EC 2.4.1.17
   2 UDP-glucuronate + pitavastatin => 2 UDP + pitavastatin-glucuronide  (endoplasmic reticulum)
   Genes: UGT1A6 or UGT2B7 or UGT1A1 or UGT1A3 or UGT1A4
   Evidence: PMID 12519692, 15801541, 11950779 Closed in the default model.

134. spontaneous conversion of glucuronide to lactone form of pitavastatin in hepatocytes (MAR12813)
   pitavastatin-glucuronide => 2 glucuronate + pitavastatin-lactone  (endoplasmic reticulum)
   Evidence: PMID 12519692, 15801541, 11950779 Closed in the default model.

135. hydrolysis of latone to free acid form of pitavastatin in hepatocytes (MAR12818), EC 3.1.1.2
   2 H2O + pitavastatin-lactone => 2 H+ + pitavastatin  (endoplasmic reticulum)
   Genes: PON3
   Evidence: PMID 12519692, 15801541, 11950779

136. oxidation of pitavastatin to pitavastatin-M13 in hepatocytes (MAR12815), EC 1.14.13.-, 1.14.14.1
   H+ + NADPH + 2 O2 + pitavastatin => H2O2 + NADP+ + pitavastatin-M13  (endoplasmic reticulum)
   Genes: CYP2C9 or CYP2C8
   Evidence: PMID 12519692, 10077432 Closed in the default model.

137. PTVSTM13itr (MAR12975)
   pitavastatin-M13 [endoplasmic reticulum] => pitavastatin-M13 [cytosol] Closed in the default model.

138. PTVSTM13te (MAR12976)
   pitavastatin-M13 [cytosol] => pitavastatin-M13 [extracellular] Closed in the default model.

139. oxidation of pitavastatin to pitavastatin-M3 in hepatocytes (MAR12817), EC 1.14.13.-
   O2 + pitavastatin => 2 H2O + pitavastatin-M3  (endoplasmic reticulum)
   Genes: CYP3A4
   Evidence: PMID 12519692, 10077432 Closed in the default model.

140. PTVSTLACitr (MAR12974)
   pitavastatin-lactone [endoplasmic reticulum] <=> pitavastatin-lactone [cytosol]

141. exit of pravastatin-lactone into hepatic vein (MAR12814)
   pitavastatin-lactone [cytosol] <=> pitavastatin-lactone [extracellular]
   Evidence: PMID 12519692, 22356292

142. exit of rosuvastatin into hepatic vein (MAR12834)
   rosuvastatin [cytosol] => rosuvastatin [extracellular]
   Evidence: PMID 11256847, 14693307 Closed in the default model.

143. RSVitr (MAR13018)
   rosuvastatin [cytosol] <=> rosuvastatin [endoplasmic reticulum]

144. demethylation of rosuvastatin in hepatocytes (MAR12792), EC 1.14.13.-
   H+ + NADPH + O2 + 2 SAH + rosuvastatin => H2O2 + NADP+ + 2 SAM + N-desmethyl-rosuvastatin  (endoplasmic reticulum)
   Genes: CYP2C9 or CYP2C19
   Evidence: PMID 14693307, 11256847, 22108655 Closed in the default model.

145. glucuronidation of rosuvastatin in hepatocytes (MAR12829)
   2 UDP-glucuronate + rosuvastatin => 2 UDP + rosuvastatin-glucuronide  (endoplasmic reticulum)
   Evidence: PMID 14693307, 11256847, 22108655

146. spontaneous conversion to rosuvastatin-5S-lactone in hepatocytes (MAR12830)
   rosuvastatin-glucuronide => 2 glucuronate + rosuvastatin-5S-lactone  (endoplasmic reticulum)
   Evidence: PMID 14693307, 11256847, 22108655, 11950779, 15801541

147. RSVLACitr (MAR12981)
   rosuvastatin-5S-lactone [cytosol] <=> rosuvastatin-5S-lactone [endoplasmic reticulum]